Organism: Rattus norvegicus
Category: Metabolic

Summary:
A triglyceride (TG, triacylglycerol, TAG, or triacylglyceride) is an ester derived from glycerol and three fatty acids. Triglycerides are the main constituents of body fat in humans and other animals, as well as vegetable fat. They are also present in the blood to enable the bidirectional transference of adipose fat and blood glucose from the liver, and are a major component of human skin oils (Wikipedia). De novo biosynthesis of triglycerides is also known as the phosphatidic acid pathway, and it is mainly associated with the liver and adipose tissue. All membrane-localized enzymes are coloured dark green in the image. First, dihydroxyacetone phosphate (or glycerone phosphate) from glycolysis is used by the cytosolic enzyme glycerol-3-phosphate dehydrogenase [NAD(+)] to synthesize sn-glycerol 3-phosphate. Second, the mitochondrial outer membrane enzyme glycerol-3-phosphate acyltransferase esterifies an acyl-group to the sn-1 position of sn-glycerol 3-phosphate to form 1-acyl-sn-glycerol 3-phosphate (lysophosphatidic acid or LPA). The next three steps are localized to the endoplasmic reticulum membrane. The enzyme 1-acyl-sn-glycerol-3-phosphate acyltransferase converts LPA into phosphatidic acid (1,2-diacyl-sn-glycerol 3-phosphate) by esterifying an acyl-group to the sn-2 position of the glycerol backbone. Next, magnesium-dependent phosphatidate phosphatase catalyzes the conversion of phosphatidic acid into diacylglycerol. Last, the enzyme diacylglycerol O-acyltransferase synthesizes triacylglycerol from diacylglycerol and a fatty acyl-CoA.

Proteins:
Glycerol-3-phosphate dehydrogenase [NAD(+)] (Gpd1l, D3ZAP9); Glycerol-3-phosphate acyltransferase 2, mitochondrial (Gpat2, D3ZI76); 1-acylglycerol-3-phosphate O-acyltransferase 1; Lipin 2; Diacylglycerol O-acyltransferase 1 (Dgat1, Q9ERM3)

Metabolites:
Coenzyme A; DG(18:4(6Z,9Z,12Z,15Z)/20:3(5Z,8Z,11Z)/0:0); Dihydroxyacetone phosphate; Eicosapentaenoyl-CoA; Glycerol 3-phosphate; Hydrogen Ion; LPA(18:4(6Z,9Z,12Z,15Z)/0:0); Meadoyl-CoA; NAD; NADH; PA(18:4(6Z,9Z,12Z,15Z)/20:3(5Z,8Z,11Z)); Phosphate; Stearidonoyl-CoA; TG(18:4(6Z,9Z,12Z,15Z)/20:3(5Z,8Z,11Z)/20:5(5Z,8Z,11Z,14Z,17Z)); Water

Reactions and transport:
1. NADH + Dihydroxyacetone phosphate + Hydrogen Ion => NAD + Glycerol 3-phosphate; enzyme: Glycerol-3-phosphate dehydrogenase [NAD(+)], cytoplasmic (Gpd1l)
2. Glycerol 3-phosphate + Stearidonoyl-CoA => Coenzyme A + LPA(18:4(6Z,9Z,12Z,15Z)/0:0); enzyme: Glycerol-3-phosphate acyltransferase 2, mitochondrial (Gpat2)
3. Transport: LPA(18:4(6Z,9Z,12Z,15Z)/0:0) [Mitochondrial Outer Membrane] => LPA(18:4(6Z,9Z,12Z,15Z)/0:0) [Endoplasmic Reticulum Membrane]
4. LPA(18:4(6Z,9Z,12Z,15Z)/0:0) + Meadoyl-CoA => Coenzyme A + PA(18:4(6Z,9Z,12Z,15Z)/20:3(5Z,8Z,11Z)); enzyme: 1-acylglycerol-3-phosphate O-acyltransferase 1
5. Water + PA(18:4(6Z,9Z,12Z,15Z)/20:3(5Z,8Z,11Z)) => DG(18:4(6Z,9Z,12Z,15Z)/20:3(5Z,8Z,11Z)/0:0) + Phosphate; enzyme: Lipin 2
6. Eicosapentaenoyl-CoA + DG(18:4(6Z,9Z,12Z,15Z)/20:3(5Z,8Z,11Z)/0:0) => TG(18:4(6Z,9Z,12Z,15Z)/20:3(5Z,8Z,11Z)/20:5(5Z,8Z,11Z,14Z,17Z)) + Coenzyme A; enzyme: Diacylglycerol O-acyltransferase (Dgat1)

Linked pathways:
Glycolysis via Dihydroxyacetone phosphate

Pathway: De Novo Triacylglycerol Biosynthesis TG(18:4(6Z,9Z,12Z,15Z)/20:3(5Z,8Z,11Z)/20:5(5Z,8Z,11Z,14Z,17Z)) (SMP0091355, PW092375)